De Novo Triacylglycerol Biosynthesis TG(18:1(11Z)/20:1(11Z)/20:4(8Z,11Z,14Z,17Z)) (SMP0090264, PW091284)

Organism: Rattus norvegicus
Category: Metabolic

Description:
A triglyceride (TG, triacylglycerol, TAG, or triacylglyceride) is an ester derived from glycerol and three fatty acids. Triglycerides are the main constituents of body fat in humans and other animals, as well as vegetable fat. They are also present in the blood to enable the bidirectional transference of adipose fat and blood glucose from the liver, and are a major component of human skin oils (Wikipedia). De novo biosynthesis of triglycerides is also known as the phosphatidic acid pathway, and it is mainly associated with the liver and adipose tissue. All membrane-localized enzymes are coloured dark green in the image. First, dihydroxyacetone phosphate (or glycerone phosphate) from glycolysis is used by the cytosolic enzyme glycerol-3-phosphate dehydrogenase [NAD(+)] to synthesize sn-glycerol 3-phosphate. Second, the mitochondrial outer membrane enzyme glycerol-3-phosphate acyltransferase esterifies an acyl-group to the sn-1 position of sn-glycerol 3-phosphate to form 1-acyl-sn-glycerol 3-phosphate (lysophosphatidic acid or LPA). The next three steps are localized to the endoplasmic reticulum membrane. The enzyme 1-acyl-sn-glycerol-3-phosphate acyltransferase converts LPA into phosphatidic acid (1,2-diacyl-sn-glycerol 3-phosphate) by esterifying an acyl-group to the sn-2 position of the glycerol backbone. Next, magnesium-dependent phosphatidate phosphatase catalyzes the conversion of phosphatidic acid into diacylglycerol. Last, the enzyme diacylglycerol O-acyltransferase synthesizes triacylglycerol from diacylglycerol and a fatty acyl-CoA.

Reactions:
1. NADH + Dihydroxyacetone phosphate + Hydrogen Ion => NAD + Glycerol 3-phosphate; catalysed by Glycerol-3-phosphate dehydrogenase [NAD(+)], cytoplasmic (Gpd1l)
2. Glycerol 3-phosphate + cis-Vaccenoyl-CoA => Coenzyme A + LPA(18:1(11Z)/0:0); catalysed by Glycerol-3-phosphate acyltransferase 2, mitochondrial (Gpat2)
3. Transport: LPA(18:1(11Z)/0:0) [Mitochondrial Outer Membrane] => LPA(18:1(11Z)/0:0) [Endoplasmic Reticulum Membrane]
4. Gondoyl-CoA + LPA(18:1(11Z)/0:0) => Coenzyme A + PA(18:1(11Z)/20:1(11Z)); catalysed by 1-acylglycerol-3-phosphate O-acyltransferase 1
5. Water + PA(18:1(11Z)/20:1(11Z)) => DG(18:1(11Z)/20:1(11Z)/0:0) + Phosphate; catalysed by Lipin 2
6. DG(18:1(11Z)/20:1(11Z)/0:0) + Eicosatetraenoyl-CoA => Coenzyme A + TG(18:1(11Z)/20:1(11Z)/20:4(8Z,11Z,14Z,17Z)); catalysed by Diacylglycerol O-acyltransferase (Dgat1)

Linked pathways:
Glycolysis via Dihydroxyacetone phosphate

Proteins:
Glycerol-3-phosphate dehydrogenase [NAD(+)] (Gpd1l, D3ZAP9); Glycerol-3-phosphate acyltransferase 2, mitochondrial (Gpat2, D3ZI76); 1-acylglycerol-3-phosphate O-acyltransferase 1; Lipin 2; Diacylglycerol O-acyltransferase 1 (Dgat1, Q9ERM3)

Metabolites:
Coenzyme A; DG(18:1(11Z)/20:1(11Z)/0:0); Dihydroxyacetone phosphate; Eicosatetraenoyl-CoA; Glycerol 3-phosphate; Gondoyl-CoA; Hydrogen Ion; LPA(18:1(11Z)/0:0); NAD; NADH; PA(18:1(11Z)/20:1(11Z)); Phosphate; TG(18:1(11Z)/20:1(11Z)/20:4(8Z,11Z,14Z,17Z)); Water; cis-Vaccenoyl-CoA